AGORA 1.03 Acidaminococcus fermentans DSM 20731: Alanine and aspartate metabolism
Organism: Acidaminococcus fermentans DSM 20731
9 reactions and 11 genes.

- L-alanine ⇌ D-alanine in the cytosol. Alanine Racemase (EC 5.1.1.1), encoded by 591001.3.peg.1443.
- 2 D-alanine + ATP → ADP + D-Alanyl-D-alanine + proton + hydrogenphosphate in the cytosol. D-alanine--D-alanine ligase (EC 6.3.2.4), encoded by unknown gene.
- N-acetyl-L-aspartate(2-) + Water → acetate + L-aspartate(1-) in the cytosol. N-Acetyl-L-Aspartate Amidohydrolase (EC 3.5.1.14, 3.5.1.15), encoded by g.2555.peg.986.
- L-aspartate(1-) + ATP + L-citrulline ⇌ AMP + N(omega)-(L-Arginino)succinate + proton + Diphosphate in the cytosol. argininosuccinate synthase, reversible, encoded by 591001.3.peg.626.
- N(omega)-(L-Arginino)succinate ⇌ L-argininium(1+) + Fumarate in the cytosol. Argininosuccinate Lyase (EC 4.3.2.1), encoded by 591001.3.peg.627.
- L-aspartate(1-) + ATP + Ammonium → AMP + L-asparagine + proton + Diphosphate in the cytosol. asparagine synthetase (EC 6.3.1.1, 6.3.5.4), encoded by unknown gene.
- L-asparagine + Water → L-aspartate(1-) + Ammonium in the cytosol. L-Asparagine Amidohydrolase / Cyanoamino Acid Metabolism / Nitrogen Metabolism Ec:3.5.1.1 Ec:3.5.1.38, encoded by 591001.3.peg.2086.
- L-aspartate(1-) → Fumarate + Ammonium in the cytosol. L-aspartase (EC 4.3.1.1), encoded by 591001.3.peg.1167.
- 2-Oxoglutarate + L-aspartate(1-) ⇌ L-glutamate(1-) + Oxaloacetate in the cytosol. Aspartate Transaminase (EC 2.6.1.1), encoded by 591001.3.peg.180 or 591001.3.peg.1845 or 591001.3.peg.509 or 591001.3.peg.511 or 591001.3.peg.743.